A KEGG organism pathway
Organism: Escherichia coli O139:H28 E24377A (ETEC) (Prokaryotes > Bacteria > Enterobacteria > Escherichia)
Derived from the reference map by orthology, which does not show that the pathway is active here.

Reactions:
  Chorismate <=> Isochorismate (R01717, EC 5.4.4.2). Catalysed by isochorismate synthase: entC (EcE24377A_0613); menaquinone-specific isochorismate synthase: menF (EcE24377A_2562).
  Isochorismate => (2S,3S)-2,3-Dihydro-2,3-dihydroxybenzoate. Isochorismate + H2O <=> (2S,3S)-2,3-Dihydro-2,3-dihydroxybenzoate + Pyruvate (R03037, EC 3.3.2.1). Catalysed by bifunctional isochorismate lyase / aryl carrier protein: entB (EcE24377A_0615).
  (2S,3S)-2,3-Dihydro-2,3-dihydroxybenzoate => 2,3-Dihydroxybenzoate. (2S,3S)-2,3-Dihydro-2,3-dihydroxybenzoate + NAD+ <=> 2,3-Dihydroxybenzoate + NADH + H+ (R01505, EC 1.3.1.28). Catalysed by 2,3-dihydro-2,3-dihydroxybenzoate dehydrogenase: entA (EcE24377A_0616).
  2,3-Dihydroxybenzoate => Enterochelin. 6 ATP + 3 2,3-Dihydroxybenzoate + 3 L-Serine <=> Enterochelin + 6 AMP + 6 Diphosphate (R07644, EC 6.3.2.14). Catalysed by bifunctional isochorismate lyase / aryl carrier protein: entB; enterobactin synthetase component D / holo-[acyl-carrier protein] synthase: entD (EcE24377A_0601); 2,3-dihydroxybenzoate---[aryl-carrier protein] ligase: entE (EcE24377A_0614); L-serine---[L-seryl-carrier protein] ligase: entF (EcE24377A_0606).

Other genes on the map:
  EcE24377A_0617: putative esterase YbdB [K24147]

Compounds on the reference map, across all species:
2,3-Dihydroxybenzoate; Chorismate; Salicylate; Isochorismate; (2S,3S)-2,3-Dihydro-2,3-dihydroxybenzoate; Enterochelin; Vibriobactin; Pyochelin; Yersiniabactin; Mycobactin S; Corynebactin; Myxochelin A; Myxochelin B

Name of this pathway: Biosynthesis of siderophore group nonribosomal peptides - Escherichia coli O139:H28 E24377A (ETEC)
KEGG pathway ecw01053
Class: Metabolism > Metabolism of terpenoids and polyketides
